Squalene and cholesterol synthesis in Lactobacillus fermentum ATCC 14931
Subsystem of AGORA2 Lactobacillus fermentum ATCC 14931, a genome-scale metabolic model of Lactobacillus fermentum ATCC 14931, version 2.01. It holds 5 reactions and 5 genes.
Reactions are grouped by the subsystem they have in other AGORA2 strains.

reaction | equation | compartment | EC | gene rule | PMID
Hydroxymethylglutaryl CoA synthase | CoA + H+ + Hydroxymethylglutaryl-CoA <-> Acetoacetyl-CoA + Acetyl-CoA + H2O | cytoplasm | 2.3.3.10 | 525325.3.peg.557 | -
Mevalonate Kinase (ATP) Cytosol | ATP + (R)-mevalonate -> (R)-5-phosphonatomevalonate(3-) + ADP + H+ | cytoplasm | - | 525325.3.peg.1162 | -
Phosphomevalonate Kinase, Cytosol | (R)-5-phosphonatomevalonate(3-) + ATP -> (R)-5-Diphosphomevalonate + ADP | cytoplasm | - | 525325.3.peg.1160 | -
Diphosphomevalonate Decarboxylase, Cytosol | (R)-5-Diphosphomevalonate + ATP -> ADP + CO2 + Isopentenyl diphosphate + phosphate | cytoplasm | - | 525325.3.peg.1161 | -
Isopentenyl-Diphosphate D-Isomerase | Isopentenyl diphosphate <-> Dimethylallyl diphosphate | cytoplasm | 5.3.3.2 | 525325.3.peg.1159 | -